One subsystem of AGORA2 Escherichia coli FRIK1985, a genome-scale metabolic model of Escherichia coli FRIK1985, version 2.01: 6 reactions and 8 genes.

1. Carnityl-CoA dehydratse, EC 4.2.1.149
   L-Carnitinyl-CoA ⇌ crotonobetainyl-CoA + Water  (cytosol)
   Genes: ECFRIK1985_RS01345 or WP_001303785.1

2. 2,3-dihydroxybenzoate adenylate synthase, EC 2.7.7.58
   2,3-Dihydroxybenzoate + ATP + proton → (2,3-Dihydroxybenzoyl)adenylate + Diphosphate  (cytosol)
   Genes: ECFRIK1985_RS04575

3. Protein arginine iminohydrolase
   L-Arginyl-Protein + Water + proton ⇌ Ammonium + Protein L-citrulline  (cytosol)
   Genes: ECFRIK1985_RS04200

4. NADPH protein-disulfide oxidoreductase
   Nicotinamide adenine dinucleotide phosphate + Protein dithiol ⇌ proton + Nicotinamide adenine dinucleotide phosphate - reduced + Protein disulfide  (cytosol)
   Genes: ECFRIK1985_RS28620

5. triphosphoribosyl-dephospho-CoA synthase
   ATP + Dephospho-CoA + proton ⇌ Adenine + 2-(5-triphosphoribosyl)-3-dephospho-CoA  (cytosol)
   Genes: ECFRIK1985_RS19435 or WP_001295473.1

6. Peptide-methionine thioredoxin-disulfide S-oxidoreductase
   Water + Peptide-L-methionine + Oxidized thioredoxin ⇌ Peptide-L-methionine (R)-S-oxide + Reduced thioredoxin  (cytosol)
   Genes: ECFRIK1985_RS14165

Genes: ECFRIK1985_RS01345, WP_001303785.1, ECFRIK1985_RS04575, ECFRIK1985_RS04200, ECFRIK1985_RS28620, ECFRIK1985_RS19435, WP_001295473.1, ECFRIK1985_RS14165

Subsystem: Others